One subsystem of AGORA2 Streptococcus parauberis KRS 02083, a genome-scale metabolic model of Streptococcus parauberis KRS 02083, version 2.01: 18 reactions and 29 genes.

- 5-Dehydro-D-gluconate + H+ + NADPH ⇌ D-gluconate + NADP+ in the cytosol. 5-dehydro-D-gluconate reductase (EC 1.1.1.69), encoded by WP_003103636.1. MetaNetX MNXR7181.
- ATP + 2-deoxy-D-ribose → 2-deoxy-D-ribose 5-phosphate(2-) + ADP + H+ in the cytosol. Deoxyribokinase (EC 2.7.1.15), encoded by SPJ1_RS04170 or WP_003108158.1. Rhea 30874; KEGG R02750; MetaNetX MNXR97781.
- 2-deoxy-D-ribose 5-phosphate(2-) ⇌ Acetaldehyde + Glyceraldehyde 3-phosphate in the cytosol. 2-Deoxy-D-ribose-5-phosphate acetaldehyde-lyase (EC 4.1.2.4), encoded by SPJ1_RS06135. MetaNetX MNXR50871.
- 2-Dehydro-3-deoxy-D-gluconate 6-phosphate ⇌ Glyceraldehyde 3-phosphate + Pyruvate in the cytosol. 2-dehydro-3-deoxy-D-gluconate-6-phosphate (EC 4.1.2.14), encoded by 1207545.3.1544_1.peg. MetaNetX MNXR55318.
- Glyceraldehyde 3-phosphate + Sedoheptulose 7-phosphate ⇌ D-Erythrose 4-phosphate + D-Fructose 6-phosphate in the cytosol. Transaldolase (EC 2.2.1.2), encoded by 1207545.3.790_41.peg. KEGG R01827; MetaNetX MNXR104715.
- Sedoheptulose 1,7-bisphosphate ⇌ Dihydroxyacetone phosphate + D-Erythrose 4-phosphate in the cytosol. Sedoheptulose 1,7-bisphosphate D-glyceraldehyde-3-phosphate-lyase (EC 4.1.2.13), encoded by SPJ1_RS09005. MetaNetX MNXR2186.
- D-Erythrose 4-phosphate + D-xylulose 5-phosphate(2-) ⇌ D-Fructose 6-phosphate + Glyceraldehyde 3-phosphate in the cytosol. Transketolase (EC 2.2.1.1), encoded by 1207545.3.2113_44.peg or 1207545.3.2114_43.peg or 1207545.3.791_42.peg. KEGG R01830; MetaNetX MNXR104869.
- alpha-D-Ribose 5-phosphate + D-xylulose 5-phosphate(2-) ⇌ Glyceraldehyde 3-phosphate + Sedoheptulose 7-phosphate in the cytosol. Transketolase (EC 2.2.1.1), encoded by 1207545.3.2113_44.peg or 1207545.3.2114_43.peg or 1207545.3.791_42.peg. MetaNetX MNXR104868.
- ATP + Sedoheptulose 7-phosphate → ADP + H+ + Sedoheptulose 1,7-bisphosphate in the cytosol. ATPSedoheptulose 7-phosphate 1-phosphotransferase (EC 2.7.1.11), encoded by (SPJ1_RS05900 or WP_003103695.1) or SPJ1_RS09105. MetaNetX MNXR4174.
- 2-Deoxy-D-ribose 1-phosphate ⇌ 2-deoxy-D-ribose 5-phosphate(2-) in the cytosol. 2-Deoxy-D-Ribose 1-Phosphate 1, 5-Phosphomutase Ec:5.4.2.7, encoded by WP_003108303.1 or SPJ1_RS05395. MetaNetX MNXR4396.
- Sedoheptulose + ATP ⇌ Sedoheptulose 1-phosphate + ADP + H+ in the cytosol. ATP:Sedoheptulose 1-Phosphotransferase (EC 2.7.1.3), encoded by SPJ1_RS06120. KEGG R03819.
- 6-phospho-D-glucono-1,5-lactone + H2O → 6-Phospho-D-gluconate + H+ in the cytosol. 6-Phosphogluconolactonase (EC 3.1.1.31), encoded by 1207545.3.1036_32.peg. Rhea 12559; KEGG R02035; MetaNetX MNXR102539.
- alpha-D-Ribose 1-phosphate ⇌ alpha-D-Ribose 5-phosphate in the cytosol. Phosphopentomutase (EC 5.4.2.-, 5.4.2.2, 5.4.2.7), encoded by (WP_003108303.1 or SPJ1_RS05395) or (SPJ1_RS01445 or WP_004234517.1). MetaNetX MNXR103115.
- ATP + alpha-D-Ribose 5-phosphate ⇌ AMP + H+ + 5-Phospho-alpha-D-ribose 1-diphosphate in the cytosol. Phosphoribosylpyrophosphate Synthetase (EC 2.7.6.1), encoded by SPJ1_RS10695 or WP_003103806.1 or SPJ1_RS03130. MetaNetX MNXR103215.
- alpha-D-Ribose 5-phosphate ⇌ D-ribulose 5-phosphate(2-) in the cytosol. Ribose-5-Phosphate Isomerase (EC 5.3.1.6), encoded by 1207545.3.1096_39.peg. MetaNetX MNXR104084.
- D-ribulose 5-phosphate(2-) ⇌ D-xylulose 5-phosphate(2-) in the cytosol. Ribulose 5-Phosphate 3-Epimerase (EC 5.1.3.1), encoded by (SPJ1_RS07425 or WP_004347284.1) or (WP_003108262.1 or SPJ1_RS05075). KEGG R01529; MetaNetX MNXR104083.
- ATP + D-ribose → ADP + H+ + alpha-D-Ribose 5-phosphate in the cytosol. Ribokinase (EC 2.7.1.15), encoded by WP_003108158.1 or SPJ1_RS04170. MetaNetX MNXR103431.
- ATP + D-ribulose → ADP + H+ + D-ribulose 5-phosphate(2-) in the cytosol. D-Ribulokinase (EC 2.7.1.47), encoded by WP_003108207.1 or SPJ1_RS04595.

Genes: WP_003103636.1, SPJ1_RS04170, WP_003108158.1, SPJ1_RS06135, 1207545.3.1544_1.peg, SPJ1_RS09005, SPJ1_RS06120, SPJ1_RS05900, WP_003103695.1, SPJ1_RS09105, 1207545.3.1036_32.peg, WP_003108303.1, SPJ1_RS05395, SPJ1_RS01445, WP_004234517.1, SPJ1_RS10695, WP_003103806.1, SPJ1_RS03130, WP_003108207.1, SPJ1_RS04595, SPJ1_RS07425, WP_004347284.1, WP_003108262.1, SPJ1_RS05075, 1207545.3.1096_39.peg, 1207545.3.790_41.peg, 1207545.3.2113_44.peg, 1207545.3.2114_43.peg, 1207545.3.791_42.peg

Subsystem: Pentose phosphate pathway